# Cardiolipin Biosynthesis CL(18:4(6Z,9Z,12Z,15Z)/14:0/16:1(9Z)/20:5(5Z,8Z,11Z,14Z,17Z)) (SMP0218889)

Organism: Homo sapiens
Category: Metabolite Pathway / Metabolic

## Summary
Cardiolipin (CL) is an important component of the inner mitochondrial membrane where it constitutes about 20% of the total lipid composition. It is essential for the optimal function of numerous enzymes that are involved in mitochondrial energy metabolism (Wikipedia). Cardiolipin biosynthesis occurs mainly in the mitochondria, but there also exists an alternative synthesis route for CDP-diacylglycerol that takes place in the endoplasmic reticulum. This second route may supplement this pathway. All membrane-localized enzymes are coloured dark green in the image. First, dihydroxyacetone phosphate (or glycerone phosphate) from glycolysis is used by the cytosolic enzyme glycerol-3-phosphate dehydrogenase [NAD(+)] to synthesize sn-glycerol 3-phosphate. Second, the mitochondrial outer membrane enzyme glycerol-3-phosphate acyltransferase esterifies an acyl-group to the sn-1 position of sn-glycerol 3-phosphate to form 1-acyl-sn-glycerol 3-phosphate (lysophosphatidic acid or LPA). Third, the enzyme 1-acyl-sn-glycerol-3-phosphate acyltransferase converts LPA into phosphatidic acid (PA or 1,2-diacyl-sn-glycerol 3-phosphate) by esterifying an acyl-group to the sn-2 position of the glycerol backbone. PA is then transferred to the inner mitochondrial membrane to continue cardiolipin synthesis. Fourth, magnesium-dependent phosphatidate cytidylyltransferase catalyzes the conversion of PA into CDP-diacylglycerol. Fifth, CDP-diacylglycerol--glycerol-3-phosphate 3-phosphatidyltransferase synthesizes phosphatidylglycerophosphate (PGP). Sixth, phosphatidylglycerophosphatase and protein-tyrosine phosphatase dephosphorylates PGP to form phosphatidylglycerol (PG). Last, cardiolipin synthase catalyzes the synthesis of cardiolipin by transferring a phosphatidyl group from a second CDP-diacylglycerol to PG. It requires a divalent metal cation cofactor.

## References
PMID 16678169, PMID 21173190, PMID 22409430, PMID 18238778, PMID 16460752, PMID 24549054, PMID 7772607, PMID 14702039, PMID 17974005